One subsystem of Model Exported from COBRA Toolbox (hongzhonglu/yeast_GEM_multi_omics_analysis), a genome-scale metabolic model of Saccharomyces cerevisiae S288C: 34 reactions.

reaction | equation | compartment | EC | gene rule | PMID
ergosterol transport | ergosterol (s_0666) <=> ergosterol (s_0669) | cytoplasm | - | - | -
H+ diffusion | H+ (s_0794) <=> H+ (s_0798) | cytoplasm | - | - | -
coenzyme A: cytoplasm to LP | coenzyme A (s_0529) <=> coenzyme A (s_0531) | cytoplasm | - | - | -
hexadecanoate (n-C16:0) transport, cytoplasm-lipid particle | palmitate (s_1286) <=> palmitate (s_2846) | cytoplasm | - | - | -
hexadecenoate (n-C16:1) transport, cytoplasm-lipid particle | palmitoleate (s_1293) <=> palmitoleate (s_2848) | cytoplasm | - | - | -
octadecanoate (n-C18:0) transport, cytoplasm-lipid particle | stearate (s_1449) <=> stearate (s_2850) | cytoplasm | - | - | -
octadecenoate (n-C18:1) transport, cytoplasm-lipid particle | oleate (s_1260) <=> oleate (s_2852) | cytoplasm | - | - | -
lauroyl-CoA transport, cytoplasm-lipid particle | lauroyl-CoA (s_1073) <=> lauroyl-CoA (s_2843) | cytoplasm | - | - | -
myristoyl-CoA transport, cytoplasm-lipid particle | myristoyl-CoA (s_1176) <=> myristoyl-CoA (s_2845) | cytoplasm | - | - | -
palmitoyl-CoA transport, cytoplasm-lipid particle | palmitoyl-CoA (s_1302) <=> palmitoyl-CoA (s_2847) | cytoplasm | - | - | -
palmitoleoyl-CoA transport, cytoplasm-lipid particle | palmitoleoyl-CoA(4-) (s_2877) <=> palmitoleoyl-CoA(4-) (s_2849) | cytoplasm | - | - | -
stearoyl-CoA transport, cytoplasm-lipid particle | stearoyl-CoA (s_1454) <=> stearoyl-CoA (s_2851) | cytoplasm | - | - | -
oleoyl-CoA transport, cytoplasm-lipid particle | oleoyl-CoA (s_1262) <=> oleoyl-CoA (s_2853) | cytoplasm | - | - | -
glycerol 3-phosphate transport, cytoplasm-lipid particle | glycerol 3-phosphate (s_0767) <=> glycerol 3-phosphate (s_0769) | cytoplasm | - | - | -
dihydroxyacetone phosphate transport, cytoplasm-lipid particle | dihydroxyacetone phosphate (s_0629) <=> dihydroxyacetone phosphate (s_0631) | cytoplasm | - | - | -
NADPH transport, cytoplasm-lipid particle | NADPH (s_1212) <=> NADPH (s_2952) | cytoplasm | - | - | -
NADP(+) transport, cytoplasm-lipid particle | NADP(+) (s_1207) <=> NADP(+) (s_2953) | cytoplasm | - | - | -
ATP transport, cytoplasm-lipid particle | ATP (s_0434) <=> ATP (s_2840) | cytoplasm | - | - | -
AMP transport, cytoplasm-lipid particle | AMP (s_0423) <=> AMP (s_2842) | cytoplasm | - | - | -
diphosphate transport, cytoplasm-lipid particle | diphosphate (s_0633) <=> diphosphate (s_0635) | cytoplasm | - | - | -
diglyceride (1-16:0, 2-16:1) transport, cytoplasm-lipid particle | diglyceride (1-16:0, 2-16:1) (s_3497) <=> diglyceride (1-16:0, 2-16:1) (s_3043) | cytoplasm | - | - | -
diglyceride (1-16:1, 2-16:1) transport, cytoplasm-lipid particle | diglyceride (1-16:1, 2-16:1) (s_3500) <=> diglyceride (1-16:1, 2-16:1) (s_3047) | cytoplasm | - | - | -
diglyceride (1-18:0, 2-16:1) transport, cytoplasm-lipid particle | diglyceride (1-18:0, 2-16:1) (s_3502) <=> diglyceride (1-18:0, 2-16:1) (s_3051) | cytoplasm | - | - | -
diglyceride (1-18:1, 2-16:1) transport, cytoplasm-lipid particle | diglyceride (1-18:1, 2-16:1) (s_3504) <=> diglyceride (1-18:1, 2-16:1) (s_3055) | cytoplasm | - | - | -
diglyceride (1-16:0, 2-18:1) transport, cytoplasm-lipid particle | diglyceride (1-16:0, 2-18:1) (s_3506) <=> diglyceride (1-16:0, 2-18:1) (s_3045) | cytoplasm | - | - | -
diglyceride (1-16:1, 2-18:1) transport, cytoplasm-lipid particle | diglyceride (1-16:1, 2-18:1) (s_3508) <=> diglyceride (1-16:1, 2-18:1) (s_3049) | cytoplasm | - | - | -
diglyceride (1-18:0, 2-18:1) transport, cytoplasm-lipid particle | diglyceride (1-18:0, 2-18:1) (s_3510) <=> diglyceride (1-18:0, 2-18:1) (s_3053) | cytoplasm | - | - | -
diglyceride (1-18:1, 2-18:1) transport, cytoplasm-lipid particle | diglyceride (1-18:1, 2-18:1) (s_3512) <=> diglyceride (1-18:1, 2-18:1) (s_3057) | cytoplasm | - | - | -
H2O transport, cytoplasm-lipid particle | H2O (s_0803) <=> H2O (s_3657) | cytoplasm | - | - | -
glycerol transport, lipid particle-cytoplasm | glycerol (s_3684) <=> glycerol (s_0765) | cytoplasm | - | - | -
docosanoyl-CoA transport, lipid particle-cytoplasm | docosanoyl-CoA (s_2872) <=> docosanoyl-CoA (s_2880) | cytoplasm | - | - | -
tetracosanoyl-CoA transport, lipid particle-cytoplasm | tetracosanoyl-CoA (s_2874) <=> tetracosanoyl-CoA (s_1479) | cytoplasm | - | - | -
hexacosanoyl-CoA transport, lipid particle-cytoplasm | hexacosanoyl-CoA (s_2876) <=> hexacosanoyl-CoA (s_0816) | cytoplasm | - | - | -
farnesyl diphosphate transport | farnesyl diphosphate (s_0190) <=> farnesyl diphosphate (s_0692) | cytoplasm | - | - | -

Subsystem: Transport [c, lp]